One subsystem of Escherichia coli str. K-12 substr. MG1655 (matthiaskoenig/cy3sbml), a genome-scale metabolic model of Escherichia coli str. K-12 substr. MG1655: 22 reactions and 23 genes.
The model file names no subsystems; reactions are grouped by the subsystem or pathway that their identifiers have in BiGG, VMH, KEGG or MetaCyc, so a group may be only a fragment of its pathway.

1. acetyl-CoA C-acetyltransferase, EC 2.3.1.9
   2 Acetyl-CoA ⇌ Coenzyme A + Acetoacetyl-CoA  (cytosol)
   Genes: atoB

2. acetyl-CoA carboxylase, EC 6.4.1.2
   Acetyl-CoA + ATP + Bicarbonate ⇌ Malonyl-CoA + H+ + ADP + Phosphate  (cytosol)
   Genes: accB and accA and accD and accC

3. Malonyl-CoA-ACP transacylase, EC 2.3.1.-, 2.3.1.0, 2.3.1.39
   Malonyl-CoA + acyl carrier protein ⇌ Coenzyme A + Malonyl-[acyl-carrier protein]  (cytosol)
   Genes: fabD

4. R Fatty acid biosynthesis-n - C120
   Acetoacetyl-ACP + 10 Nicotinamide adenine dinucleotide phosphate - reduced + 14 H+ + 4 Malonyl-[acyl-carrier protein] → 5 H2O + 4 acyl carrier protein + 10 Nicotinamide adenine dinucleotide phosphate + Dodecanoyl-ACP (n-C12:0ACP) + 4 CO2  (cytosol)
   Genes: (fabI and fabF and fabG and fabZ) or (fabG and fabA and fabB and fabI) or (fabI and fabB and fabG and fabZ) or (fabG and fabA and fabF and fabI)

5. Acetyl-CoA ACP transacylase, EC 2.3.1.-, 2.3.1.179, 2.3.1.180
   Acetyl-CoA + acyl carrier protein ⇌ Coenzyme A + Acetyl-ACP  (cytosol)
   Genes: fabH

6. beta-ketoacyl-ACP synthase, EC 2.3.1.-, 2.3.1.179, 2.3.1.180
   H+ + Malonyl-[acyl-carrier protein] + Acetyl-ACP → Acetoacetyl-ACP + acyl carrier protein + CO2  (cytosol)
   Genes: fabB or fabF

7. Fatty acid biosynthesis (n-C14:0)
   Acetoacetyl-ACP + 12 Nicotinamide adenine dinucleotide phosphate - reduced + 17 H+ + 5 Malonyl-[acyl-carrier protein] → 6 H2O + 5 acyl carrier protein + Myristoyl-ACP (n-C14:0ACP) + 12 Nicotinamide adenine dinucleotide phosphate + 5 CO2  (cytosol)
   Genes: (fabI and fabF and fabG and fabZ) or (fabG and fabA and fabB and fabI) or (fabI and fabB and fabG and fabZ) or (fabG and fabA and fabF and fabI)

8. R Phosphatidic acid - synthase-Ecoli
   cis-octadec-11-enoyl-[acyl-carrier protein] (n-C18:1) + 0.1 cis-tetradec-7-enoyl-[acyl-carrier protein] (n-C14:1) + 0.14 cis-hexadec-9-enoyl-[acyl-carrier protein] (n-C16:1) + Glycerol 3-phosphate + 0.04 Myristoyl-ACP (n-C14:0ACP) + 0.72 Palmitoyl-ACP (n-C16:0ACP) → 2 acyl carrier protein + 0.02 M phosphatidate- - Ecoli-C1836H3398O400P50  (cytosol)
   Genes: plsB and plsC

9. R CDP Diacylglycerol - synthetase-Ecoli
   CTP + H+ + 0.02 M phosphatidate- - Ecoli-C1836H3398O400P50 ⇌ Diphosphate + 0.02 M CDPdiacylglycerol-E - coli-C2286H3998N150O750P100  (cytosol)
   Genes: cdsA

10. R CDP Diacylglycerol - pyrophostatase-Ecoli
   H2O + 0.02 M CDPdiacylglycerol-E - coli-C2286H3998N150O750P100 → 2 H+ + CMP + 0.02 M phosphatidate- - Ecoli-C1836H3398O400P50  (cytosol)
   Genes: cdh

11. R Phosphatidylglycerol - synthase-Ecoli
   Glycerol 3-phosphate + 0.02 M CDPdiacylglycerol-E - coli-C2286H3998N150O750P100 ⇌ 0.02 M - Phosphatidylglycerophosphate-Ecoli-C1986H3698O650P100 + H+ + CMP  (cytosol)
   Genes: pgsA

12. R Phosphatidylglycerol phosphate - phosphatase-Ecoli, EC 3.1.3.27
   H2O + 0.02 M - Phosphatidylglycerophosphate-Ecoli-C1986H3698O650P100 → 0.02 Phosphatidylglycerol (Ecoli) + Phosphate  (cytosol)
   Genes: pgpA or pgpB

13. R Cardiolipin - Synthase-Ecoli
   0.04 Phosphatidylglycerol (Ecoli) ⇌ Glycerol + 0.02 Cardiolipin (Ecoli)  (cytosol)
   Genes: clsA

14. R Phosphatidylserine - syntase-Ecoli
   L-Serine + 0.02 M CDPdiacylglycerol-E - coli-C2286H3998N150O750P100 ⇌ H+ + CMP + 0.02 M - phosphatidylserine-Ecoli-C1986H3698N50O500P50  (cytosol)
   Genes: pssA

15. R Phosphatidylserine - decarboxylase-Ecoli, EC 4.1.1.65
   H+ + 0.02 M - phosphatidylserine-Ecoli-C1986H3698N50O500P50 → CO2 + 0.02 Phosphatidylethanolamine (ecoli)  (cytosol)
   Genes: psd

16. R Fatty acid biosynthesis-n - C141
   Acetoacetyl-ACP + 11 Nicotinamide adenine dinucleotide phosphate - reduced + 16 H+ + 5 Malonyl-[acyl-carrier protein] → 6 H2O + 5 acyl carrier protein + cis-tetradec-7-enoyl-[acyl-carrier protein] (n-C14:1) + 11 Nicotinamide adenine dinucleotide phosphate + 5 CO2  (cytosol)
   Genes: fabI and fabB and fabA and fabG and fabZ

17. Fatty acid biosynthesis (n-C16:0)
   Acetoacetyl-ACP + 14 Nicotinamide adenine dinucleotide phosphate - reduced + 20 H+ + 6 Malonyl-[acyl-carrier protein] → 7 H2O + 6 acyl carrier protein + 6 CO2 + Palmitoyl-ACP (n-C16:0ACP) + 14 Nicotinamide adenine dinucleotide phosphate  (cytosol)
   Genes: (fabI and fabF and fabG and fabZ) or (fabG and fabA and fabB and fabI) or (fabI and fabB and fabG and fabZ) or (fabG and fabA and fabF and fabI)

18. R Fatty acid biosynthesis-n - C161
   Acetoacetyl-ACP + 13 Nicotinamide adenine dinucleotide phosphate - reduced + 19 H+ + 6 Malonyl-[acyl-carrier protein] → 7 H2O + 6 acyl carrier protein + 6 CO2 + 13 Nicotinamide adenine dinucleotide phosphate + cis-hexadec-9-enoyl-[acyl-carrier protein] (n-C16:1)  (cytosol)
   Genes: fabI and fabB and fabA and fabG and fabZ

19. Fatty acid biosynthesis (n-C18:1)
   Acetoacetyl-ACP + 15 Nicotinamide adenine dinucleotide phosphate - reduced + 22 H+ + 7 Malonyl-[acyl-carrier protein] → cis-octadec-11-enoyl-[acyl-carrier protein] (n-C18:1) + 7 acyl carrier protein + 7 CO2 + 15 Nicotinamide adenine dinucleotide phosphate + 8 H2O  (cytosol)
   Genes: fabI and fabF and fabA and fabB and fabG and fabZ

20. 3-hydroxy-myristoyl-ACP synthesis
   Nicotinamide adenine dinucleotide phosphate - reduced + 2 H+ + Dodecanoyl-ACP (n-C12:0ACP) + Malonyl-[acyl-carrier protein] → acyl carrier protein + (R)-3-Hydroxytetradecanoyl-[acyl-carrier protein] + Nicotinamide adenine dinucleotide phosphate + CO2  (cytosol)
   Genes: (fabB and fabG) or (fabF and fabG)

21. beta-ketoacyl-ACP synthase (2), EC 2.3.1.180
   Acetyl-CoA + H+ + Malonyl-[acyl-carrier protein] → Acetoacetyl-ACP + CO2 + Coenzyme A  (cytosol)
   Genes: fabH

22. Malonyl-ACP decarboxylase, EC 2.3.1, 4.1.1.87
   H+ + Malonyl-[acyl-carrier protein] → CO2 + Acetyl-ACP  (cytosol)
   Genes: fabB

Subsystem: Membrane Lipid Metabolism